One subsystem of glycaerobicNH4 (SBRG/MetPath), a genome-scale metabolic model of Escherichia coli str. K-12 substr. MG1655: 23 reactions and 24 genes.

1. 3-deoxy-D-arabino-heptulosonate 7-phosphate synthetase, EC 2.5.1.54
   D-Erythrose 4-phosphate + H2O + Phosphoenolpyruvate => 2-Dehydro-3-deoxy-D-arabino-heptonate 7-phosphate + Phosphate  (cytosol)
   Genes: aroF or aroG or aroH

2. 3-dehydroquinate synthase, EC 4.2.3.4
   2-Dehydro-3-deoxy-D-arabino-heptonate 7-phosphate => 3-Dehydroquinate + Phosphate  (cytosol)
   Genes: aroB

3. 3-dehydroquinate dehydratase, irreversible, EC 4.2.1.10
   3-Dehydroquinate => 3-Dehydroshikimate + H2O  (cytosol)
   Genes: aroD

4. Shikimate dehydrogenase, EC 1.1.1.25, 1.1.1.282
   3-Dehydroshikimate + H+ + NADPH <=> NADP+ + Shikimate  (cytosol)
   Genes: ydiB or aroE

5. Shikimate kinase, EC 2.7.1.71
   ATP + Shikimate => ADP + H+ + Shikimate 5-phosphate  (cytosol)
   Genes: aroK or aroL

6. 3-phosphoshikimate 1-carboxyvinyltransferase, EC 2.5.1.19
   Phosphoenolpyruvate + Shikimate 5-phosphate <=> 5-O-(1-Carboxyvinyl)-3-phosphoshikimate + Phosphate  (cytosol)
   Genes: aroA

7. Chorismate synthase, EC 4.2.3.5
   5-O-(1-Carboxyvinyl)-3-phosphoshikimate => Chorismate + Phosphate  (cytosol)
   Genes: aroC

8. Anthranilate synthase, EC 4.1.3.27
   Chorismate + L-Glutamine => Anthranilate + L-Glutamate + H+ + Pyruvate  (cytosol)
   Genes: trpD and trpE

9. Acetyl-CoA:anthranilate acetyltransferase
   Acetyl-CoA + Anthranilate => N-Acetylanthranilate + CoA  (cytosol)
   Genes: nhoA

10. Anthranilate phosphoribosyltransferase, EC 2.4.2.18
   Anthranilate + 5-Phospho-alpha-D-ribose 1-diphosphate => Diphosphate + N-(5-Phospho-D-ribosyl)anthranilate  (cytosol)
   Genes: trpD

11. Phosphoribosylanthranilate isomerase (irreversible), EC 5.3.1.24
   N-(5-Phospho-D-ribosyl)anthranilate => 1-(2-Carboxyphenylamino)-1-deoxy-D-ribulose 5-phosphate  (cytosol)
   Genes: trpC

12. Indole-3-glycerol-phosphate synthase, EC 4.1.1.48
   1-(2-Carboxyphenylamino)-1-deoxy-D-ribulose 5-phosphate + H+ => C'-(3-Indolyl)-glycerol 3-phosphate + CO2 + H2O  (cytosol)
   Genes: trpC

13. Tryptophan synthase (indoleglycerol phosphate), EC 4.2.1.20
   C'-(3-Indolyl)-glycerol 3-phosphate + L-Serine => Glyceraldehyde 3-phosphate + H2O + L-Tryptophan  (cytosol)
   Genes: trpA and trpB

14. Tryptophanase (L-tryptophan), EC 4.1.99.1
   H2O + L-Tryptophan <=> Indole + Ammonium + Pyruvate  (cytosol)
   Genes: tnaA

15. Tryptophan synthase (indole), EC 4.2.1.122, 4.2.1.20
   Indole + L-Serine => H2O + L-Tryptophan  (cytosol)
   Genes: trpA and trpB

16. Tryptophan synthase (indoleglycerol phosphate), EC 4.1.2.8, 4.2.1.20
   C'-(3-Indolyl)-glycerol 3-phosphate => Glyceraldehyde 3-phosphate + Indole  (cytosol)
   Genes: trpA and trpB

17. Phenylalanine transaminase, EC 2.6.1.1, 2.6.1.5, 2.6.1.57
   2-Oxoglutarate + L-Phenylalanine <=> L-Glutamate + Phenylpyruvate  (cytosol)
   Genes: tyrB or aspC or ilvE

18. Tyrosine transaminase, EC 2.6.1.1, 2.6.1.5, 2.6.1.57
   2-Oxoglutarate + L-Tyrosine <=> 3-(4-Hydroxyphenyl)pyruvate + L-Glutamate  (cytosol)
   Genes: tyrB or aspC

19. Chorismate mutase, EC 5.4.99.5
   Chorismate => Prephenate  (cytosol)
   Genes: pheA or tyrA

20. Prephenate dehydrogenase, EC 1.3.1.12
   NAD+ + Prephenate => 3-(4-Hydroxyphenyl)pyruvate + CO2 + NADH  (cytosol)
   Genes: tyrA

21. Prephenate dehydratase, EC 4.2.1.51, 4.2.1.91
   H+ + Prephenate => CO2 + H2O + Phenylpyruvate  (cytosol)
   Genes: pheA

22. Quinate dehydrogenase, EC 1.1.1.24, 1.1.1.282
   NAD+ + Quinate <=> 3-Dehydroquinate + 2 H+ + NADH  (cytosol)
   Genes: ydiB

23. Phospho-L-tyrosine phosphatase (periplasmic)
   H2O + Phosphotyrosine => Phosphate + L-Tyrosine  (periplasm)
   Genes: aphA

Genes: nhoA, trpD, trpE, pheA, tyrA, aroC, aroF, aroG, aroH, aroB, aroD, trpC, tyrB, aspC, ilvE, aroA, ydiB, aroE, aroK, aroL, tnaA, trpA, trpB, aphA

Subsystem: Tyrosine, Tryptophan, and Phenylalanine Metabolism